One subsystem of Gut microbiome atlas model msp_0388, a genome-scale metabolic model of Faecalibacterium prausnitzii 3 (metagenomic species pangenome msp_0388): 41 reactions.
The model file names no subsystems; reactions are grouped by the subsystem or pathway that their identifiers have in BiGG, VMH, KEGG or MetaCyc, so a group may be only a fragment of its pathway.

reaction | equation | compartment | EC | gene rule | PMID
Acetyl-CoA:carbon-dioxide ligase (ADP-forming) | ATP + Acetyl-CoA + H2CO3 <-> ADP + Phosphate + H+ + Malonyl-CoA | cytosol | 6.4.1.2 | - | -
malonyl-ACP:[acyl-carrier-protein] transferase | Malonyl-CoA + ACP <-> CoA + Malonyl-acyl-carrierprotein- | cytosol | 2.3.1.0, 2.3.1.39, 2.3.1.85, 2.3.1.86 | - | -
Octanoyl-[acyl-carrier protein]:malonyl-[acyl-carrier-protein] | H+ + Octanoyl-ACP + Malonyl-acyl-carrierprotein- -> CO2 + 3-oxodecanoyl-acp + ACP | cytosol | 2.3.1.41, 2.3.1.85, 2.3.1.86, 2.3.1.179, 2.3.1.180 | - | -
(3R)-3-Hydroxydecanoyl-[acyl-carrier-protein]:NADP+ oxidoreductase | NADPH + H+ + 3-oxodecanoyl-acp -> NADP + (R)-3-Hydroxydecanoyl-[acyl-carrier protein] | cytosol | 1.1.1.100, 2.3.1.85, 2.3.1.86 | - | -
(3R)-3-Hydroxybutanoyl-[acyl-carrier-protein] hydro-lyase | (R)-3-Hydroxydecanoyl-[acyl-carrier protein] <-> H2O + (2E)-Decenoyl-[acp] | cytosol | 2.3.1.85, 2.3.1.86, 4.2.1.58, 4.2.1.60, 4.2.1.61 | - | -
Decanoyl-[acyl-carrier protein]:malonyl-CoA | NADH + H+ + (2E)-Decenoyl-[acp] -> NAD + Decanoyl-ACP | cytosol | 1.3.1.9, 2.3.1.86 | - | -
Decanoyl-[acyl-carrier protein]:malonyl-[acyl-carrier-protein] | H+ + Decanoyl-ACP + Malonyl-acyl-carrierprotein- -> CO2 + 3-oxododecanoyl-acp + ACP | cytosol | 2.3.1.41, 2.3.1.85, 2.3.1.86, 2.3.1.179, 2.3.1.180 | - | -
(3R)-3-Hydroxydodecanoyl-[acyl-carrier-protein]:NADP+ oxidoreductase | NADPH + H+ + 3-oxododecanoyl-acp -> NADP + D-3-Hydroxydodecanoyl-[acp] | cytosol | 1.1.1.100, 2.3.1.85, 2.3.1.86 | - | -
(3R)-3-Hydroxybutanoyl-[acyl-carrier-protein] hydro-lyase | D-3-Hydroxydodecanoyl-[acp] <-> H2O + (2E)-Dodecenoyl-[acp] | cytosol | 2.3.1.85, 2.3.1.86, 4.2.1.58, 4.2.1.60, 4.2.1.61 | - | -
Dodecanoyl-[acyl-carrier protein]:malonyl-CoA | NADH + H+ + (2E)-Dodecenoyl-[acp] -> NAD + Dodecanoyl-ACP | cytosol | 1.3.1.9, 2.3.1.86 | - | -
dodecanoyl-[acyl-carrier-protein]:malonyl-[acyl-carrier-protein] | H+ + Dodecanoyl-ACP + Malonyl-acyl-carrierprotein- -> CO2 + 3-oxotetradecanoyl-acp + ACP | cytosol | 2.3.1.41, 2.3.1.85, 2.3.1.86, 2.3.1.179, 2.3.1.180 | - | -
(3R)-3-Hydroxytetradecanoyl-[acyl-carrier-protein]:NADP+ | NADPH + H+ + 3-oxotetradecanoyl-acp -> NADP + HMA | cytosol | 1.1.1.100, 2.3.1.85, 2.3.1.86 | - | -
(3R)-3-Hydroxypalmitoyl-[acyl-carrier-protein] hydro-lyase | HMA <-> H2O + (2E)-Tetradecenoyl-[acp] | cytosol | 2.3.1.85, 2.3.1.86, 4.2.1.61 | - | -
Tetradecanoyl-[acyl-carrier protein]:malonyl-CoA | NADH + H+ + (2E)-Tetradecenoyl-[acp] -> NAD + Myristoyl-ACP | cytosol | 1.3.1.9, 2.3.1.86 | - | -
Tetradecanoyl-[acyl-carrier protein]:malonyl-[acyl-carrier-protein] | H+ + Myristoyl-ACP + Malonyl-acyl-carrierprotein- -> CO2 + 3-oxohexadecanoyl-acp + ACP | cytosol | 2.3.1.41, 2.3.1.85, 2.3.1.86, 2.3.1.179, 2.3.1.180 | - | -
(3R)-3-Hydroxypalmitoyl-[acyl-carrier-protein]:NADP+ oxidoreductase | NADPH + H+ + 3-oxohexadecanoyl-acp -> NADP + R-3-hydroxypalmitoyl-acyl-carrierprotein- | cytosol | 1.1.1.100, 2.3.1.85, 2.3.1.86 | - | -
(3R)-3-Hydroxypalmitoyl-[acyl-carrier-protein] hydro-lyase | R-3-hydroxypalmitoyl-acyl-carrierprotein- <-> H2O + (2E)-Hexadecenoyl-[acp] | cytosol | 2.3.1.85, 2.3.1.86, 4.2.1.61 | - | -
Hexadecanoyl-[acyl-carrier protein]:malonyl-CoA | NADH + H+ + (2E)-Hexadecenoyl-[acp] -> NAD + hexadecanoyl-acp | cytosol | 1.3.1.9, 2.3.1.86 | - | -
Oleoyl-[acyl-carrier-protein] hydrolase | H2O + hexadecanoyl-acp -> H+ + Palmitate + ACP | cytosol | 2.3.1.85, 3.1.2.14 | - | -
Palmitate:CoA ligase (AMP-forming) | ATP + CoA + H+ + Palmitate -> PPi + AMP + Palmitoyl-CoA | cytosol | 6.2.1.3 | - | -
fatty-acyl-ACP hydrolase | H2O + Myristoyl-ACP -> H+ + Myristic acid + ACP | cytosol | 3.1.2.14 | - | -
Dodecanoyl-[acyl-carrier-protein] hydrolase | H2O + Dodecanoyl-ACP -> H+ + ddca + ACP | cytosol | 3.1.2.21, 3.1.2.14 | - | -
fatty-acyl-ACP hydrolase | H2O + Decanoyl-ACP -> H+ + Decanoate + ACP | cytosol | 3.1.2.14, 3.1.2.- | - | -
butyryl-[acyl-carrier protein]:malonyl-[acyl-carrier-protein] | H+ + Butyryl-ACP + Malonyl-acyl-carrierprotein- -> CO2 + 3-Oxohexanoyl-[acp] + ACP | cytosol | 2.3.1.41, 2.3.1.85, 2.3.1.86, 2.3.1.179, 2.3.1.180 | - | -
(3R)-3-Hydroxyhexanoyl-[acyl-carrier-protein]:NADP+ oxidoreductase | NADPH + H+ + 3-Oxohexanoyl-[acp] -> NADP + D-3-Hydroxyhexanoyl-[acp] | cytosol | 1.1.1.100, 2.3.1.85, 2.3.1.86 | - | -
(3R)-3-Hydroxybutanoyl-[acyl-carrier-protein] hydro-lyase | D-3-Hydroxyhexanoyl-[acp] <-> H2O + (2E)-Hexenoyl-[acp] | cytosol | 2.3.1.85, 2.3.1.86, 4.2.1.58 | - | -
Hexanoyl-[acyl-carrier protein]:malonyl-CoA | NADH + H+ + (2E)-Hexenoyl-[acp] -> NAD + Hexanoyl-ACP | cytosol | 1.3.1.9, 2.3.1.86 | - | -
hexanoyl-[acyl-carrier protein]:malonyl-[acyl-carrier-protein] | H+ + Hexanoyl-ACP + Malonyl-acyl-carrierprotein- -> CO2 + 3-oxooctanoyl-acp + ACP | cytosol | 2.3.1.41, 2.3.1.85, 2.3.1.86, 2.3.1.179, 2.3.1.180 | - | -
(3R)-3-Hydroxyoctanoyl-[acyl-carrier-protein]:NADP+ oxidoreductase | NADPH + H+ + 3-oxooctanoyl-acp -> NADP + (R)-3-Hydroxyoctanoyl-[acyl-carrier protein] | cytosol | 1.1.1.100, 2.3.1.85, 2.3.1.86 | - | -
(3R)-3-Hydroxybutanoyl-[acyl-carrier-protein] hydro-lyase | (R)-3-Hydroxyoctanoyl-[acyl-carrier protein] <-> H2O + (2E)-Octenoyl-[acp] | cytosol | 2.3.1.85, 2.3.1.86, 4.2.1.58, 4.2.1.59, 4.2.1.61 | - | -
Octanoyl-[acyl-carrier protein]:malonyl-CoA | NADH + H+ + (2E)-Octenoyl-[acp] -> NAD + Octanoyl-ACP | cytosol | 1.3.1.9, 2.3.1.86 | - | -
fatty-acyl-ACP hydrolase | H2O + Octanoyl-ACP -> H+ + octanoate + ACP | cytosol | 3.1.2.14, 3.1.2.- | - | -
Acyl-[acyl-carrier-protein]:malonyl-[acyl-carrier-protein] | H+ + Malonyl-acyl-carrierprotein- + Acetyl-ACP -> CO2 + Acetoacetyl-ACP + ACP | cytosol | 2.3.1.41, 2.3.1.85, 2.3.1.86, 2.3.1.179, 2.3.1.180 | - | -
(3R)-3-Hydroxybutanoyl-[acyl-carrier protein]:NADP+ oxidoreductase | NADP + (R)-3-Hydroxybutanoyl-[acyl-carrier protein] <-> NADPH + H+ + Acetoacetyl-ACP | cytosol | 1.1.1.100, 2.3.1.85, 2.3.1.86 | - | -
(3R)-3-Hydroxybutanoyl-[acyl-carrier-protein] hydro-lyase | (R)-3-Hydroxybutanoyl-[acyl-carrier protein] <-> H2O + But-2-enoyl-[acyl-carrier protein] | cytosol | 4.2.1.58 | - | -
Butyryl-[acyl-carrier protein]:malonyl-CoA | NADH + H+ + But-2-enoyl-[acyl-carrier protein] -> NAD + Butyryl-ACP | cytosol | 1.3.1.9, 2.3.1.86 | - | -
Oleoyl-[acyl-carrier-protein] hydrolase | H2O + Octadecenoyl-ACP -> H+ + Oleate + ACP | cytosol | 3.1.2.14 | - | -
3oxoacyl-acp reductase (c18:0) | NADPH + H+ + 3-Oxostearoyl-[acp] -> NADP + 3-Hydroxystearoyl-[acp] | cytosol | 1.1.1.100 | - | -
3hydroxyacyl-acp dehydratase (c18:0) | H2O + (2E)-Octadecenoyl-[acp] -> 3-Hydroxystearoyl-[acp] | cytosol | 4.2.1.- | - | -
rxn07579 | NADH + H+ + (2E)-Octadecenoyl-[acp] -> NAD + Stearoyl-[acyl-carrier protein] | cytosol | 1.3.1.- | - | -
fatty-acyl-ACP hydrolase | H2O + Octadecanoyl-ACP -> H+ + ocdca + ACP | cytosol | 3.1.2.14 | - | -

Subsystem: Fatty acid biosynthesis